A KEGG organism pathway
Organism: Streptomyces sp. SM17 (Prokaryotes > Bacteria > Actinomycetota > Streptomyces)
Genes are placed on KEGG's reference pathway by orthology. The organism may not use every step.
Only part of this genome's gene assignments is listed here.

Reactions:
  D-Glucono-1,5-lactone 6-phosphate => 6-Phospho-D-gluconate. D-Glucono-1,5-lactone 6-phosphate + H2O <=> 6-Phospho-D-gluconate (R02035, EC 3.1.1.31). Catalysed by 6-phosphogluconolactonase: pgl (B9S66_05205).
  D-Fructose 6-phosphate <=> alpha-D-Glucose 6-phosphate. alpha-D-Glucose 6-phosphate <=> D-Fructose 6-phosphate (R13199, EC 5.3.1.9). Catalysed by glucose-6-phosphate isomerase: B9S66_05210.
  alpha-D-Glucose 6-phosphate <=> beta-D-Glucose 6-phosphate (R02739, EC 5.3.1.9). Catalysed by glucose-6-phosphate isomerase: B9S66_05210.
  D-Fructose 1,6-bisphosphate => D-Fructose 6-phosphate. D-Fructose 1,6-bisphosphate + H2O <=> D-Fructose 6-phosphate + Orthophosphate (R00762, EC 3.1.3.11). Catalysed by fructose-1,6-bisphosphatase II: glpX (B9S66_09180).
  alpha-D-Glucose 6-phosphate <=> beta-D-Fructose 6-phosphate (R02740, EC 5.3.1.9). Catalysed by glucose-6-phosphate isomerase: B9S66_05210.

Name of this pathway: Pentose phosphate pathway - Streptomyces sp. SM17
KEGG pathway stsm00030
Class: Metabolism > Carbohydrate metabolism

The pentose phosphate pathway is a process of glucose turnover that produces NADPH as reducing equivalents and pentoses as essential parts of nucleotides. There are two different phases in the pathway. One is irreversible oxidative phase in which glucose-6P is converted to ribulose-5P by oxidative decarboxylation, and NADPH is generated. The other is reversible non-oxidative phase in which phosphorylated sugars are interconverted to generate xylulose-5P, ribulose-5P, and ribose-5P. Phosphoribosyl pyrophosphate (PRPP) formed from ribose-5P is an activated compound used in the biosynthesis of histidine and purine/pyrimidine nucleotides. This pathway map also shows the Entner-Doudoroff pathway where 6-P-gluconate is dehydrated and then cleaved into pyruvate and glyceraldehyde-3P.
